Reactions with no subsystem in Limosilactobacillus reuteri (part 2 of 2)
Subsystem of Lactobacillus reuteri strain 609i (Tjmoutinho/Lactobacillus), a genome-scale metabolic model of Limosilactobacillus reuteri. It holds 273 reactions and 210 genes.

reaction | equation | compartment | EC | gene rule | PMID
rxn05368_c: 8-methyl-3-oxo-decanoyl-ACP:NADP+ oxidoreductase | NADPH + H+ + 8-methyl-3-oxo-decanoyl-ACP => NADP + 8-methyl-3-hydroxy-decanoyl-ACP | cytosol | 1.1.1.0 | - | -
rxn05369_c: 8-methyl-3-hydroxy-decanoyl-ACP hydro-lyase | 8-methyl-3-hydroxy-decanoyl-ACP => H2O + 8-methyl-trans-dec-2-enoyl-ACP | cytosol | 4.2.1.0 | - | -
rxn05435_c: 8-methyl-trans-dec-2-enoyl-ACP:NAD+ oxidoreductase (A-specific) | NADH + H+ + 8-methyl-trans-dec-2-enoyl-ACP => NAD + 8-methyl-decanoyl-ACP | cytosol | 1.3.1.0 | 1598_._316_._peg_._988 or 1598_._316_._peg_._989 | -
rxn05371_c: 8-methyl-decanoyl-ACP:malonyl-[acyl-carrier-protein] C-acyltransferase (decarboxylating) | Malonyl-acyl-carrierprotein- + 8-methyl-decanoyl-ACP => CO2 + ACP + 10-methyl-3-oxo-dodecanoyl-ACP | cytosol | 2.3.1.0 | 1598_._316_._peg_._976 or 1598_._316_._peg_._977 or 1598_._316_._peg_._978 | -
rxn05372_c: 10-methyl-3-oxo-dodecanoyl-ACP:NADP+ oxidoreductase | NADPH + H+ + 10-methyl-3-oxo-dodecanoyl-ACP => NADP + 10-methyl-3-hydroxy-dodecanoyl-ACP | cytosol | 1.1.1.0 | - | -
rxn05373_c: 10-methyl-3-hydroxy-dodecanoyl-ACP hydro-lyase | 10-methyl-3-hydroxy-dodecanoyl-ACP => H2O + 10-methyl-trans-dodec-2-enoyl-ACP | cytosol | 4.2.1.0 | - | -
rxn05436_c: 10-methyl-trans-dodec-2-enoyl-ACP:NAD+ oxidoreductase (A-specific) | NADH + H+ + 10-methyl-trans-dodec-2-enoyl-ACP => NAD + 10-methyl-dodecanoyl-ACP | cytosol | 1.3.1.0 | 1598_._316_._peg_._988 or 1598_._316_._peg_._989 | -
rxn05375_c: 10-methyl-dodecanoyl-ACP:malonyl-[acyl-carrier-protein] C-acyltransferase (decarboxylating) | Malonyl-acyl-carrierprotein- + 10-methyl-dodecanoyl-ACP => CO2 + ACP + 12-methyl-3-oxo-tetra-decanoyl-ACP | cytosol | 2.3.1.0 | 1598_._316_._peg_._976 or 1598_._316_._peg_._977 or 1598_._316_._peg_._978 | -
rxn05376_c: 12-methyl-3-oxo-tetra-decanoyl-ACP:NADP+ oxidoreductase | NADPH + H+ + 12-methyl-3-oxo-tetra-decanoyl-ACP => NADP + 12-methyl-3-hydroxy-tetra-decanoyl-ACP | cytosol | 1.1.1.0 | - | -
rxn05377_c: 12-methyl-3-hydroxy-tetra-decanoyl-ACP hydro-lyase | 12-methyl-3-hydroxy-tetra-decanoyl-ACP => H2O + 12-methyl-trans-tetra-dec-2-enoyl-ACP | cytosol | 4.2.1.0 | - | -
rxn05437_c: 12-methyl-trans-tetra-dec-2-enoyl-ACP:NAD+ oxidoreductase (A-specific) | NADH + H+ + 12-methyl-trans-tetra-dec-2-enoyl-ACP => NAD + 12-methyl-tetra-decanoyl-ACP | cytosol | 1.3.1.0 | 1598_._316_._peg_._988 or 1598_._316_._peg_._989 | -
rxn05379_c: 12-methyl-tetra-decanoyl-ACP:malonyl-[acyl-carrier-protein] C-acyltransferase (decarboxylating) | Malonyl-acyl-carrierprotein- + 12-methyl-tetra-decanoyl-ACP => CO2 + ACP + 14-methyl-3-oxo-hexa-decanoyl-ACP | cytosol | 2.3.1.0 | 1598_._316_._peg_._976 or 1598_._316_._peg_._977 or 1598_._316_._peg_._978 | -
rxn05380_c: 14-methyl-3-oxo-hexa-decanoyl-ACP:NADP+ oxidoreductase | NADPH + H+ + 14-methyl-3-oxo-hexa-decanoyl-ACP => NADP + 14-methyl-3-hydroxy-hexa-decanoyl-ACP | cytosol | 1.1.1.0 | - | -
rxn05381_c: 14-methyl-3-hydroxy-hexa-decanoyl-ACP hydro-lyase | 14-methyl-3-hydroxy-hexa-decanoyl-ACP => H2O + 14-methyl-trans-hexa-dec-2-enoyl-ACP | cytosol | 4.2.1.0 | - | -
rxn05438_c: 14-methyl-trans-hexa-dec-2-enoyl-ACP:NAD+ oxidoreductase (A-specific) | NADH + H+ + 14-methyl-trans-hexa-dec-2-enoyl-ACP => NAD + 14-methyl-hexa-decanoyl-ACP | cytosol | 1.3.1.0 | 1598_._316_._peg_._988 or 1598_._316_._peg_._989 | -
rxn05452_c: 14-methyl-hexa-decanoyl-ACP:[acyl-carrier-protein] transferase | CoA + 2 H+ + 14-methyl-hexa-decanoyl-ACP => fa12coa + ACP | cytosol | 2.3.1.0 | - | -
rxn05413_c: 4-methyl-pentanoyl-ACP:malonyl-[acyl-carrier-protein] C-acyltransferase (decarboxylating) | Malonyl-acyl-carrierprotein- + 4-methyl-pentanoyl-ACP => CO2 + ACP + 6-methyl-3-oxo-heptanoyl-ACP | cytosol | 2.3.1.0 | 1598_._316_._peg_._976 or 1598_._316_._peg_._977 or 1598_._316_._peg_._978 | -
rxn05417_c: 6-methyl-heptanoyl-ACP:malonyl-[acyl-carrier-protein] C-acyltransferase (decarboxylating) | Malonyl-acyl-carrierprotein- + 6-methyl-heptanoyl-ACP => CO2 + ACP + 8-methyl-3-oxo-nonanoyl-ACP | cytosol | 2.3.1.0 | 1598_._316_._peg_._976 or 1598_._316_._peg_._977 or 1598_._316_._peg_._978 | -
rxn05429_c: 12-methyl-tridecanoyl-ACP:malonyl-[acyl-carrier-protein] C-acyltransferase (decarboxylating) | Malonyl-acyl-carrierprotein- + 12-methyl-tridecanoyl-ACP => CO2 + ACP + 14-methyl-3-oxo-pentadecanoyl-ACP | cytosol | 2.3.1.0 | 1598_._316_._peg_._976 or 1598_._316_._peg_._977 or 1598_._316_._peg_._978 | -
rxn05388_c: 5-methyl-hexanoyl-ACP:malonyl-[acyl-carrier-protein] C-acyltransferase (decarboxylating) | Malonyl-acyl-carrierprotein- + 5-methyl-hexanoyl-ACP => CO2 + ACP + 7-methyl-3-oxo-octanoyl-ACP | cytosol | 2.3.1.0 | 1598_._316_._peg_._976 or 1598_._316_._peg_._977 or 1598_._316_._peg_._978 | -
rxn05389_c: 7-methyl-3-oxo-octanoyl-ACP:NADP+ oxidoreductase | NADPH + H+ + 7-methyl-3-oxo-octanoyl-ACP => NADP + 7-methyl-3-hydroxy-octanoyl-ACP | cytosol | 1.1.1.0 | - | -
rxn05390_c: 7-methyl-3-hydroxy-octanoyl-ACP hydro-lyase | 7-methyl-3-hydroxy-octanoyl-ACP => H2O + 7-methyl-trans-oct-2-enoyl-ACP | cytosol | 4.2.1.0 | - | -
rxn05440_c: 7-methyl-trans-oct-2-enoyl-ACP:NAD+ oxidoreductase (A-specific) | NADH + H+ + 7-methyl-trans-oct-2-enoyl-ACP => NAD + 7-methyl-octanoyl-ACP | cytosol | 1.3.1.0 | 1598_._316_._peg_._988 or 1598_._316_._peg_._989 | -
rxn05409_c: 2-methylpropionyl-ACP:malonyl-[acyl-carrier-protein] C-acyltransferase (decarboxylating) | Malonyl-acyl-carrierprotein- + isobutyryl-ACP => CO2 + ACP + 4-methyl-3-oxo-pentanoyl-ACP | cytosol | 2.3.1.0 | 1598_._316_._peg_._976 or 1598_._316_._peg_._977 or 1598_._316_._peg_._978 | -
rxn05363_c: 4-methyl-hexanoyl-ACP:malonyl-[acyl-carrier-protein] C-acyltransferase (decarboxylating) | Malonyl-acyl-carrierprotein- + 4-methyl-hexanoyl-ACP => CO2 + ACP + 6-methyl-3-oxo-octanoyl-ACP | cytosol | 2.3.1.0 | 1598_._316_._peg_._976 or 1598_._316_._peg_._977 or 1598_._316_._peg_._978 | -
rxn05364_c: 6-methyl-3-oxo-octanoyl-ACP:NADP+ oxidoreductase | NADPH + H+ + 6-methyl-3-oxo-octanoyl-ACP => NADP + 6-methyl-3-hydroxy-octanoyl-ACP | cytosol | 1.1.1.0 | - | -
rxn05365_c: 6-methyl-3-hydroxy-octanoyl-ACP hydro-lyase | 6-methyl-3-hydroxy-octanoyl-ACP => H2O + 6-methyl-trans-oct-2-enoyl-ACP | cytosol | 4.2.1.0 | - | -
rxn05434_c: 6-methyl-trans-oct-2-enoyl-ACP:NAD+ oxidoreductase (A-specific) | NADH + H+ + 6-methyl-trans-oct-2-enoyl-ACP => NAD + 6-methyl-octanoyl-ACP | cytosol | 1.3.1.0 | 1598_._316_._peg_._988 or 1598_._316_._peg_._989 | -
rxn05460_c: 3-Oxooctodecanoyl-ACP:malonyl-[acyl-carrier-protein] C-acyltransferase (decarboxylating) | hexadecanoyl-acp + Malonyl-acyl-carrierprotein- => CO2 + ACP + 3-Oxooctodecanoyl-ACP | cytosol | 2.3.1.0 | 1598_._316_._peg_._976 or 1598_._316_._peg_._977 or 1598_._316_._peg_._978 | -
rxn05421_c: 8-methyl-nonanoyl-ACP:malonyl-[acyl-carrier-protein] C-acyltransferase (decarboxylating) | Malonyl-acyl-carrierprotein- + 8-methyl-nonanoyl-ACP => CO2 + ACP + 10-methyl-3-oxo-undecanoyl-ACP | cytosol | 2.3.1.0 | 1598_._316_._peg_._976 or 1598_._316_._peg_._977 or 1598_._316_._peg_._978 | -
rxn05360_c: 4-methyl-3-oxo-hexanoyl-ACP:NADP+ oxidoreductase | NADPH + H+ + 4-methyl-3-oxo-hexanoyl-ACP => NADP + 4-methyl-3-hydroxy-hexanoyl-ACP | cytosol | 1.1.1.0 | - | -
rxn05361_c: 4-methyl-3-hydroxy-hexanoyl-ACP hydro-lyase | 4-methyl-3-hydroxy-hexanoyl-ACP => H2O + 4-methyl-trans-hex-2-enoyl-ACP | cytosol | 4.2.1.0 | - | -
rxn05433_c: 4-methyl-trans-hex-2-enoyl-ACP:NAD+ oxidoreductase (A-specific) | NADH + H+ + 4-methyl-trans-hex-2-enoyl-ACP => NAD + 4-methyl-hexanoyl-ACP | cytosol | 1.3.1.0 | 1598_._316_._peg_._988 or 1598_._316_._peg_._989 | -
rxn05385_c: 5-methyl-3-oxo-hexanoyl-ACP:NADP+ oxidoreductase | NADPH + H+ + 5-methyl-3-oxo-hexanoyl-ACP => NADP + 5-methyl-3-hydroxy-hexanoyl-ACP | cytosol | 1.1.1.0 | - | -
rxn05386_c: 5-methyl-3-hydroxy-hexanoyl-ACP hydro-lyase | 5-methyl-3-hydroxy-hexanoyl-ACP => H2O + 5-methyl-trans-hex-2-enoyl-ACP | cytosol | 4.2.1.0 | - | -
rxn05439_c: 5-methyl-trans-hex-2-enoyl-ACP:NAD+ oxidoreductase (A-specific) | NADH + H+ + 5-methyl-trans-hex-2-enoyl-ACP => NAD + 5-methyl-hexanoyl-ACP | cytosol | 1.3.1.0 | 1598_._316_._peg_._988 or 1598_._316_._peg_._989 | -
rxn05446_c: 6-methyl-trans-hept-2-enoyl-ACP:NAD+ oxidoreductase (A-specific) | NADH + H+ + 6-methyl-trans-hept-2-enoyl-ACP => NAD + 6-methyl-heptanoyl-ACP | cytosol | 1.3.1.0 | 1598_._316_._peg_._988 or 1598_._316_._peg_._989 | -
rxn09562_c: guanylate kinase (GMP:dATP) | H+ + dATP + GMP <=> GDP + dADP | cytosol | - | 1598_._316_._peg_._1961 or 1598_._316_._peg_._799 | -
rxn03282_c: rxn03282 | NAD + 5beta-Cholestane-3alpha,7alpha,26-triol <=> NADH + H+ + 3alpha,7alpha-Dihydroxy-5beta-cholestan-26-al | cytosol | 1.1.1.1 | 1598_._316_._peg_._1648 or 1598_._316_._peg_._1696 or 1598_._316_._peg_._2066 or 1598_._316_._peg_._256 | -
rxn01259_c: Isomaltose 6-alpha-D-glucanohydrolase | H2O + Brachiose => 2 D-Glucose | cytosol | 3.2.1.10 | 1598_._316_._peg_._1174 | -
rxn13784_c: RNA transcription | => RNA transcription | cytosol | - | 1598_._316_._peg_._1264 and 1598_._316_._peg_._1265 and 1598_._316_._peg_._1382 and 1598_._316_._peg_._1608 and 1598_._316_._peg_._1643 and 1598_._316_._peg_._1644 and 1598_._316_._peg_._1978 and 1598_._316_._peg_._514 and 1598_._316_._peg_._551 | -
rxn02936_c: 3-Phospho-D-erythronate hydro-lyase | 3-Phospho-D-erythronate <=> H2O + Phosphoenol-4-deoxy-3-tetrulosonate | cytosol | 4.2.1.11 | 1598_._316_._peg_._1205 or 1598_._316_._peg_._1293 or 1598_._316_._peg_._1762 | -
rxn02584_c: N-Methylhexanamide amidohydrolase | H2O + N-Methylhexanamide <=> Methanamine + Hexanoate | cytosol | 3.5.1.39 | 1598_._316_._peg_._2130 | -
rxn06181_c: ATP:[protein]-L-tyrosine O-phosphotransferase (receptor-type) | ATP + Protein tyrosine <=> ADP + Protein tyrosine phosphate | cytosol | 2.7.10.1, 2.7.10.2, 2.7.12.1 | 1598_._316_._peg_._1 | -
rxn02379_c: alpha-D-Hexose 1-phosphate 1,6-phosphomutase | alpha-D-Hexose 1-phosphate <=> alpha-D-Hexose 6-phosphate | cytosol | 5.4.2.2 | 1598_._316_._peg_._1195 | -
rxn01133_c: Acetyl-CoA:maltose O-acetyltransferase | Acetyl-CoA + Maltose => CoA + Acetyl-maltose | cytosol | 2.3.1.79 | 1598_._316_._peg_._91 | -
rxn10321_c: isotetradecanoyl-lipoteichoic acid synthesis (n=24), unlinked, D-alanine substituted | 24 ATP + 24 D-Alanine + Isotetradecanoyllipoteichoic acid (n=24), linked, unsubstituted => 24 PPi + 24 AMP + 48 H+ + Isotetradecanoyllipoteichoic acid (n=24), linked, D-alanine substituted | cytosol | - | 1598_._316_._peg_._1792 | -
rxn12643_c: aminopeptidase | H2O + Ala-Leu => L-Alanine + L-Leucine | cytosol | 3.4.13.18 | 1598_._316_._peg_._467 or 1598_._316_._peg_._1949 | -
rxn05872_c: Secondary_alcohol:NAD+ oxidoreductase | NAD + Secondary alcohol <=> NADH + H+ + Ketone | cytosol | 1.1.1.1 | 1598_._316_._peg_._1648 or 1598_._316_._peg_._1696 or 1598_._316_._peg_._2066 or 1598_._316_._peg_._256 | -
rxn10299_c: myristoyl-lipoteichoic acid synthesis (n=24), linked, glucose substituted | 24 UDP-glucose + Myristoyllipoteichoic acid (n=24), linked, unsubstituted <=> 24 UDP + Myristoyllipoteichoic acid (n=24), linked, glucose substituted | cytosol | 2.4.1.52 | 1598_._316_._peg_._1176 or 1598_._316_._peg_._1177 | -
rxn13782_c: Protein biosynthesis | => Protein biosynthesis | cytosol | - | (1598_._316_._peg_._1621 or 1598_._316_._peg_._936) and (1598_._316_._peg_._1925 or 1598_._316_._peg_._239) and 1598_._316_._peg_._1019 and 1598_._316_._peg_._1101 and 1598_._316_._peg_._1161 and 1598_._316_._peg_._1392 and 1598_._316_._peg_._1435 and 1598_._316_._peg_._1436 and 1598_._316_._peg_._1482 and 1598_._316_._peg_._1591 and 1598_._316_._peg_._1592 and 1598_._316_._peg_._1593 and 1598_._316_._peg_._1601 and 1598_._316_._peg_._1602 and 1598_._316_._peg_._1607 and 1598_._316_._peg_._1609 and 1598_._316_._peg_._1610 and 1598_._316_._peg_._1611 and 1598_._316_._peg_._1615 and 1598_._316_._peg_._1616 and 1598_._316_._peg_._1617 and 1598_._316_._peg_._1618 and 1598_._316_._peg_._1619 and 1598_._316_._peg_._1620 and 1598_._316_._peg_._1622 and 1598_._316_._peg_._1623 and 1598_._316_._peg_._1624 and 1598_._316_._peg_._1625 and 1598_._316_._peg_._1626 and 1598_._316_._peg_._1627 and 1598_._316_._peg_._1628 and 1598_._316_._peg_._1629 and 1598_._316_._peg_._1630 and 1598_._316_._peg_._1631 and 1598_._316_._peg_._1632 and 1598_._316_._peg_._1633 and 1598_._316_._peg_._1634 and 1598_._316_._peg_._1635 and 1598_._316_._peg_._1639 and 1598_._316_._peg_._1640 and 1598_._316_._peg_._1747 and 1598_._316_._peg_._1770 and 1598_._316_._peg_._1775 and 1598_._316_._peg_._1807 and 1598_._316_._peg_._1828 and 1598_._316_._peg_._1835 and 1598_._316_._peg_._1895 and 1598_._316_._peg_._1896 and 1598_._316_._peg_._1906 and 1598_._316_._peg_._1917 and 1598_._316_._peg_._1918 and 1598_._316_._peg_._1934 and 1598_._316_._peg_._1945 and 1598_._316_._peg_._1947 and 1598_._316_._peg_._1965 and 1598_._316_._peg_._1972 and 1598_._316_._peg_._1983 and 1598_._316_._peg_._1988 and 1598_._316_._peg_._2119 and 1598_._316_._peg_._2148 and 1598_._316_._peg_._236 and 1598_._316_._peg_._243 and 1598_._316_._peg_._248 and 1598_._316_._peg_._310 and 1598_._316_._peg_._335 and 1598_._316_._peg_._515 and 1598_._316_._peg_._522 and 1598_._316_._peg_._524 and 1598_._316_._peg_._526 and 1598_._316_._peg_._533 and 1598_._316_._peg_._536 and 1598_._316_._peg_._548 and 1598_._316_._peg_._549 and 1598_._316_._peg_._647 and 1598_._316_._peg_._993 | -
rxn10258_c: isohexadecanoyl-Diacylglycerol kinase | ATP + 1,2-Diisohexadecanoyl-sn-glycerol <=> ADP + 1,2-diisohexadecanoyl-sn-glycerol 3-phosphate | cytosol | 2.7.1.107 | 1598_._316_._peg_._545 | -
rxn10225_c: isohexadecanoyl-phosphatidate cytidylyltransferase | CTP + 1,2-diisohexadecanoyl-sn-glycerol 3-phosphate <=> PPi + H+ + CDP-1,2-diisohexadecanoylglycerol | cytosol | 2.7.7.41 | 1598_._316_._peg_._1387 | -
rxn10316_c: palmitoyl-lipoteichoic acid synthesis (n=24), unlinked, D-alanine substituted | 24 ATP + 24 D-Alanine + Palmitoyllipoteichoic acid (n=24), linked, unsubstituted => 24 PPi + 24 AMP + 48 H+ + Palmitoyllipoteichoic acid (n=24), linked, D-alanine substituted | cytosol | - | 1598_._316_._peg_._1792 | -
rxn10324_c: isohexadecanoyl-lipoteichoic acid synthesis (n=24), unlinked, D-alanine substituted | 24 ATP + 24 D-Alanine + Isohexadecanoyllipoteichoic acid (n=24), linked, unsubstituted => 24 PPi + 24 AMP + 48 H+ + Isohexadecanoyllipoteichoic acid (n=24), linked, D-alanine substituted | cytosol | - | 1598_._316_._peg_._1792 | -
rxn09989_c: Maltodextrin glucosidase (dextrin) | 5 H2O + Dextrin => 6 D-Glucose | cytosol | - | 1598_._316_._peg_._1174 | -
rxn10305_c: anteisopentadecanoyl-lipoteichoic acid synthesis (n=24), linked, glucose substituted | 24 UDP-glucose + Anteisopentadecanoyllipoteichoic acid (n=24), linked, unsubstituted <=> 24 UDP + Anteisopentadecanoyllipoteichoic acid (n=24), linked, glucose substituted | cytosol | 2.4.1.52 | 1598_._316_._peg_._1176 or 1598_._316_._peg_._1177 | -
rxn02737_c: UDPglucosamine 4-epimerase | UDP-glucosamine <=> UDP-galactosamine | cytosol | 5.1.3.16 | 1598_._316_._peg_._274 | -
rxn06062_c: O-Acylcarnitine acylhydrolase | H2O + O-Acylcarnitine <=> Carboxylic acid + H+ + Carnitine | cytosol | 3.1.1.28 | 1598_._316_._peg_._1502 | -
rxn07056_c: rxn07056 | H2O + Amide <=> NH3 + Carboxylic acid | cytosol | 3.5.1.1, 3.5.1.12, 3.5.1.19 | 1598_._316_._peg_._538 | -
rxn01754_c: ATP:erythritol 4-phosphotransferase | ATP + Phycite <=> ADP + D-Erythritol 4-phosphate | cytosol | 2.7.1.27 | 1598_._316_._peg_._1513 | -
rxn04132_c: rxn04132 | H2O + 5-Hydroxyisourate => CO2 + H+ + (R)-Allantoin | cytosol | - | - | -
rxn02576_c: ATP:viomycin O-phosphotransferase | ATP + Viomycin <=> ADP + H+ + O-Phosphoviomycin | cytosol | 2.7.1.103 | 1598_._316_._peg_._545 | -
rxn10257_c: anteisopentadecanoyl-Diacylglycerol kinase | ATP + 1,2-Dianteisopentadecanoyl-sn-glycerol <=> ADP + 1,2-dianteisopentadecanoyl-sn-glycerol 3-phosphate | cytosol | 2.7.1.107 | 1598_._316_._peg_._545 | -
rxn10224_c: anteisopentadecanoyl-phosphatidate cytidylyltransferase | CTP + 1,2-dianteisopentadecanoyl-sn-glycerol 3-phosphate <=> PPi + H+ + CDP-1,2-dianteisopentadecanoylglycerol | cytosol | 2.7.7.41 | 1598_._316_._peg_._1387 | -
rxn10323_c: anteisopentadecanoyl-lipoteichoic acid synthesis (n=24), unlinked, D-alanine substituted | 24 ATP + 24 D-Alanine + Anteisopentadecanoyllipoteichoic acid (n=24), linked, unsubstituted => 24 PPi + 24 AMP + 47 H+ + Anteisopentadecanoyllipoteichoic acid (n=24), linked, D-alanine substituted | cytosol | - | 1598_._316_._peg_._1792 | -
rxn03378_c: Se-Adenosylselenohomocysteine hydrolase | H2O + Se-Adenosylselenohomocysteine <=> Adenosine + Selenohomocysteine | cytosol | 3.3.1.1 | 1598_._316_._peg_._1769 | -
rxn03380_c: L-Serine hydro-lyase (adding homocysteine) | L-Serine + Selenohomocysteine <=> H2O + Selenocystathionine | cytosol | 4.2.1.22 | 1598_._316_._peg_._2015 | -
rxn06197_c: ATP:protein-L-histidine N(pi)-phosphotransferase | ATP + Protein histidine <=> ADP + H+ + Protein N-pros-phosphohistidine | cytosol | 2.7.13.1 | 1598_._316_._peg_._2092 | -
rxn10303_c: isotetradecanoyl-lipoteichoic acid synthesis (n=24), linked, glucose substituted | 24 UDP-glucose + Isotetradecanoyllipoteichoic acid (n=24), linked, unsubstituted <=> 24 UDP + Isotetradecanoyllipoteichoic acid (n=24), linked, glucose substituted | cytosol | 2.4.1.52 | 1598_._316_._peg_._1176 or 1598_._316_._peg_._1177 | -
rxn06750_c: rxn06750 | CMP-N-acetylneuraminate + GM2 <=> CMP + H+ + GD2 | cytosol | 2.4.99.8 | 1598_._316_._peg_._1956 | -
rxn05445_c: 4-methyl-trans-pent-2-enoyl-ACP:NAD+ oxidoreductase (A-specific) | NADH + H+ + 4-methyl-trans-pent-2-enoyl-ACP => NAD + 4-methyl-pentanoyl-ACP | cytosol | 1.3.1.0 | 1598_._316_._peg_._988 or 1598_._316_._peg_._989 | -
rxn05449_c: 12-methyl-trans-tridec-2-enoyl-ACP:NAD+ oxidoreductase (A-specific) | NADH + H+ + 12-methyl-trans-tridec-2-enoyl-ACP => NAD + 12-methyl-tridecanoyl-ACP | cytosol | 1.3.1.0 | 1598_._316_._peg_._988 or 1598_._316_._peg_._989 | -
rxn06870_c: [Protein]-L-serine epimerase | Protein serine <=> [Protein]-D-serine | cytosol | 5.1.1.16 | 1598_._316_._peg_._1331 or 1598_._316_._peg_._2111 | -
rxn06728_c: CMP-N-acetylneuraminate:alpha-N-acetylneuraminyl-2,3-beta-D-galactoside alpha-2,8-N-acetylneuraminyltransferase | CMP-N-acetylneuraminate + alpha-N-Acetylneuraminyl-2,3-beta-D-galactosyl-R <=> CMP + H+ + alpha-N-Acetylneuraminyl-2,8-alpha-N-acetylneuraminyl-2,3-beta-D- galactosyl-R | cytosol | 2.4.99.8 | 1598_._316_._peg_._1956 | -
rxn10306_c: isohexadecanoyl-lipoteichoic acid synthesis (n=24), linked, glucose substituted | 24 UDP-glucose + Isohexadecanoyllipoteichoic acid (n=24), linked, unsubstituted <=> 24 UDP + Isohexadecanoyllipoteichoic acid (n=24), linked, glucose substituted | cytosol | 2.4.1.52 | 1598_._316_._peg_._1176 or 1598_._316_._peg_._1177 | -
rxn02391_c: Lysolecithin 2,3-acylmutase | 3-Lysolecithin <=> 2-Lysolecithin | cytosol | 5.4.1.1 | 1598_._316_._peg_._184 or 1598_._316_._peg_._888 | -
rxn01480_c: 3-Hydroxy-2-methylpropanoate:NAD+ oxidoreductase | NAD + 3-Hydroxyisobutyrate <=> NADH + H+ + 3-Oxo-2-methylpropanoate | cytosol | 1.1.1.31 | 1598_._316_._peg_._1154 | -
rxn01241_c: Dihydrolipoamide:NAD+ oxidoreductase | NAD + Dihydrolipoamide <=> NADH + H+ + Lipoamide | cytosol | 1.8.1.4 | 1598_._316_._peg_._1449 or 1598_._316_._peg_._1087 | -
rxn08294_c: diacylglycerol kinase (n-C12:0) | ATP + 1,2-Diacyl-sn-glycerol didodecanoyl <=> ADP + 1,2-didodecanoyl-sn-glycerol 3-phosphate | cytosol | 2.7.1.107 | 1598_._316_._peg_._545 | -
rxn08306_c: CDP-diacylglycerol synthetase (n-C12:0) | CTP + 1,2-didodecanoyl-sn-glycerol 3-phosphate <=> PPi + H+ + CDP-1,2-didodecanoylglycerol | cytosol | 2.7.7.41 | 1598_._316_._peg_._1387 | -
rxn08620_c: glucosyltransferase III (LPS core synthesis) | UDP-glucose + glucosyl-galactosyl-glucosyl-inner core oligosaccharide lipid A <=> UDP + glucosyl-glucosyl-galactosyl-glucosyl-inner core oligosaccharide lipid A | cytosol | - | 1598_._316_._peg_._76 | -
rxn05447_c: 8-methyl-trans-non-2-enoyl-ACP:NAD+ oxidoreductase (A-specific) | NADH + H+ + 8-methyl-trans-non-2-enoyl-ACP => NAD + 8-methyl-nonanoyl-ACP | cytosol | 1.3.1.0 | 1598_._316_._peg_._988 or 1598_._316_._peg_._989 | -
rxn03409_c: Undecaprenyl-diphospho-N-acetylmuramoyl-(N-acetylglucosamine)- | ATP + NH3 + Undecaprenyl-diphospho-N-acetylmuramoyl--N-acetylglucosamine-L-ala-D-glu-meso-2-6-diaminopimeloyl-D-ala-D-ala => ADP + Phosphate + H+ + Undecaprenyl-diphospho-N-acetylmuramoyl-(N-acetylglucosamine)-L-alanyl-D-glutaminyl-meso-2,6-diaminopimeloyl-D-alanyl-D-alanine | cytosol | 6.3.1.2 | 1598_._316_._peg_._1933 | -
rxn10052_c: adenylate kinase (Inorganic triphosphate) | AMP + Triphosphate <=> ADP + PPi | cytosol | - | 1598_._316_._peg_._1613 | -
rxn04133_c: rxn04133 | H2O + 5-Hydroxyisourate => CO2 + H+ + Allantoin | cytosol | - | - | -
rxn00231_c: Acetamide amidohydrolase | H2O + Acetamide => NH3 + Acetate | cytosol | 3.5.1.4 | 1598_._316_._peg_._281 | -
rxn09296_c: hydrogen peroxide reductase (thioredoxin) | H2O2 + trdrd => 2 H2O + trdox | cytosol | 1.11.1.- | Thioredoxin or Thioredoxin or Thioredoxin | -
rxn05464_c: trans-Octodec-2-enoyl-ACP:NAD+ oxidoreductase (A-specific) | NADH + H+ + trans-Octodec-2-enoyl-ACP => NAD + Octodecanoyl-ACP | cytosol | 1.3.1.0 | 1598_._316_._peg_._988 or 1598_._316_._peg_._989 | -
rxn10255_c: isotetradecanoyl-Diacylglycerol kinase | ATP + 1,2-Diisotetradecanoyl-sn-glycerol <=> ADP + 1,2-diisotetradecanoyl-sn-glycerol 3-phosphate | cytosol | 2.7.1.107 | 1598_._316_._peg_._545 | -
rxn10222_c: isotetradecanoyl-phosphatidate cytidylyltransferase | CTP + 1,2-diisotetradecanoyl-sn-glycerol 3-phosphate <=> PPi + H+ + CDP-1,2-diisotetradecanoylglycerol | cytosol | 2.7.7.41 | 1598_._316_._peg_._1387 | -
rxn06759_c: rxn06759 | CMP-N-acetylneuraminate + GM1 <=> CMP + H+ + GD1b | cytosol | 2.4.99.8 | 1598_._316_._peg_._1956 | -
rxn08295_c: diacylglycerol kinase (n-C14:0) | ATP + 1,2-Diacyl-sn-glycerol ditetradecanoyl <=> ADP + 1,2-ditetradecanoyl-sn-glycerol 3-phosphate | cytosol | 2.7.1.107 | 1598_._316_._peg_._545 | -
rxn08307_c: CDP-diacylglycerol synthetase (n-C14:0) | CTP + 1,2-ditetradecanoyl-sn-glycerol 3-phosphate <=> PPi + H+ + CDP-1,2-ditetradecanoylglycerol | cytosol | 2.7.7.41 | 1598_._316_._peg_._1387 | -
rxn00905_c: 2-dehydropantoate formaldehyde-lyase (3-methyl-2-oxobutanoate-forming) | 2-Dehydropantoate <=> Formaldehyde + 3-Methyl-2-oxobutanoate | cytosol | 2.1.2.11, 4.1.2.12 | 1598_._316_._peg_._1106 | -
rxn03618_c: formaldehyde:NAD+ oxidoreductase (mycothiol-formylating) | NAD + Formaldehyde + Mycothiol <=> NADH + H+ + S-Formylmycothiol | cytosol | 1.2.1.-, 1.2.1.66 | 1598_._316_._peg_._1462 | -
rxn08298_c: diacylglycerol kinase (n-C16:1) | ATP + 1,2-Diacyl-sn-glycerol dihexadec-9-enoyl <=> ADP + 1,2-dihexadec-9-enoyl-sn-glycerol 3-phosphate | cytosol | 2.7.1.107 | 1598_._316_._peg_._545 | -
rxn08310_c: CDP-diacylglycerol synthetase (n-C16:1) | CTP + 1,2-dihexadec-9-enoyl-sn-glycerol 3-phosphate <=> PPi + H+ + CDP-1,2-dihexadec-9-enoylglycerol | cytosol | 2.7.7.41 | 1598_._316_._peg_._1387 | -
rxn10284_c: anteisoheptadecanoyl-UDP-glucosyltransferase (monoglucosyl) | UDP-glucose + 1,2-Dianteisoheptadecanoyl-sn-glycerol => UDP + Monoglucosyl-1,2 dianteisoheptadecanoylglycerol | cytosol | - | - | -
rxn10275_c: anteisoheptadecanoyl-UDP-glucosyltransferase (diglucosyl) | UDP-glucose + Monoglucosyl-1,2 dianteisoheptadecanoylglycerol => UDP + Diglucosyl-1,2 dianteisoheptadecanoylglycerol | cytosol | - | - | -
rxn10293_c: anteisoheptadecanoyl-lipoteichoic acid synthesis (n=24), linked, unsubstituted | 24 CDPglycerol + Diglucosyl-1,2 dianteisoheptadecanoylglycerol => 24 CMP + 24 H+ + Anteisoheptadecanoyllipoteichoic acid (n=24), linked, unsubstituted | cytosol | 2.7.8.12 | - | -
rxn10302_c: anteisoheptadecanoyl-lipoteichoic acid synthesis (n=24), linked, glucose substituted | 24 UDP-glucose + Anteisoheptadecanoyllipoteichoic acid (n=24), linked, unsubstituted <=> 24 UDP + Anteisoheptadecanoyllipoteichoic acid (n=24), linked, glucose substituted | cytosol | 2.4.1.52 | 1598_._316_._peg_._1176 or 1598_._316_._peg_._1177 | -
rxn10320_c: anteisoheptadecanoyl-lipoteichoic acid synthesis (n=24), unlinked, D-alanine substituted | 24 ATP + 24 D-Alanine + Anteisoheptadecanoyllipoteichoic acid (n=24), linked, unsubstituted => 24 PPi + 24 AMP + 48 H+ + Anteisoheptadecanoyllipoteichoic acid (n=24), linked, D-alanine substituted | cytosol | - | 1598_._316_._peg_._1792 | -
rxn10311_c: anteisoheptadecanoyl-lipoteichoic acid synthesis (n=24), linked, N-acetylglucosamine substituted | 24 UDP-N-acetylglucosamine + Anteisoheptadecanoyllipoteichoic acid (n=24), linked, unsubstituted => 24 UDP + Anteisoheptadecanoyllipoteichoic acid (n=24), linked, N-acetyl-D-glucosamine | cytosol | 2.7.8.- | - | -
rxn10282_c: stearoyl-UDP-glucosyltransferase (monoglucosyl) | UDP-glucose + 1,2-Diacyl-sn-glycerol dioctadecanoyl => UDP + Monoglucosyl-1,2 distearoylglycerol | cytosol | - | - | -
rxn10273_c: stearoyl-UDP-glucosyltransferase (diglucosyl) | UDP-glucose + Monoglucosyl-1,2 distearoylglycerol => UDP + Diglucosyl-1,2 distearoylglycerol | cytosol | - | - | -
rxn10291_c: stearoyl-lipoteichoic acid synthesis (n=24), linked, unsubstituted | 24 CDPglycerol + Diglucosyl-1,2 distearoylglycerol => 24 CMP + 24 H+ + Stearoyllipoteichoic acid (n=24), linked, unsubstituted | cytosol | 2.7.8.12 | - | -
rxn10300_c: stearoyl-lipoteichoic acid synthesis (n=24), linked, glucose substituted | 24 UDP-glucose + Stearoyllipoteichoic acid (n=24), linked, unsubstituted <=> 24 UDP + Stearoyllipoteichoic acid (n=24), linked, glucose substituted | cytosol | 2.4.1.52 | 1598_._316_._peg_._1176 or 1598_._316_._peg_._1177 | -
rxn10318_c: stearoyl-lipoteichoic acid synthesis (n=24), unlinked, D-alanine substituted | 24 ATP + 24 D-Alanine + Stearoyllipoteichoic acid (n=24), linked, unsubstituted => 24 PPi + 24 AMP + 48 H+ + Stearoyllipoteichoic acid (n=24), linked, D-alanine substituted | cytosol | - | 1598_._316_._peg_._1792 | -
rxn10309_c: stearoyl-lipoteichoic acid synthesis (n=24), linked, N-acetylglucosamine substituted | 24 UDP-N-acetylglucosamine + Stearoyllipoteichoic acid (n=24), linked, unsubstituted => 24 UDP + Stearoyllipoteichoic acid (n=24), linked, N-acetyl-D-glucosamine | cytosol | 2.7.8.- | - | -
rxn08843_c: Lysophospholipase L2 (2-acylglycerophosphoethanolamine, n-C18:0) | H+ + Glycerophosphoethanolamine + ocdca => H2O + 2-Acyl-sn-glycero-3-phosphoethanolamine (n-C18:0) | cytosol | 3.1.1.5 | - | -
rxn09135_c: Phospholipase A1 (phosphatidylethanolamine, n-C18:0) (periplasm) | H+ + ocdca + 2-Acyl-sn-glycero-3-phosphoethanolamine (n-C18:0) => H2O + phosphatidylethanolamine dioctadecanoyl | cytosol | 3.1.1.32 | - | -
rxn02268_c: (S)-2-methylbutanoyl-CoA:oxygen 2,3-oxidoreductase | 2 H2O + 2 Tiglyl-CoA => O2 + 2 2-Methylbutyryl-CoA | cytosol | 1.3.99.2 | - | -
rxn10197_c: TECA4S | H2O + 30 UDP-glucose + 30 UDP-N-acetyl-D-galactosamine => 30 UDP + 30 H+ + 30 UMP + tcam | cytosol | - | - | -
rxn10283_c: isoheptadecanoyl-UDP-glucosyltransferase (monoglucosyl) | UDP-glucose + 1,2-Diisoheptadecanoyl-sn-glycerol => UDP + Monoglucosyl-1,2 diisoheptadecanoylglycerol | cytosol | - | - | -
rxn10274_c: isoheptadecanoyl-UDP-glucosyltransferase (diglucosyl) | UDP-glucose + Monoglucosyl-1,2 diisoheptadecanoylglycerol => UDP + Diglucosyl-1,2 diisoheptadecanoylglycerol | cytosol | - | - | -
rxn10292_c: isoheptadecanoyl-lipoteichoic acid synthesis (n=24), linked, unsubstituted | 24 CDPglycerol + Diglucosyl-1,2 diisoheptadecanoylglycerol => 24 CMP + 24 H+ + Isoheptadecanoyllipoteichoic acid (n=24), linked, unsubstituted | cytosol | 2.7.8.12 | - | -
rxn10301_c: isoheptadecanoyl-lipoteichoic acid synthesis (n=24), linked, glucose substituted | 24 UDP-glucose + Isoheptadecanoyllipoteichoic acid (n=24), linked, unsubstituted <=> 24 UDP + Isoheptadecanoyllipoteichoic acid (n=24), linked, glucose substituted | cytosol | 2.4.1.52 | 1598_._316_._peg_._1176 or 1598_._316_._peg_._1177 | -
rxn10319_c: isoheptadecanoyl-lipoteichoic acid synthesis (n=24), unlinked, D-alanine substituted | 24 ATP + 24 D-Alanine + Isoheptadecanoyllipoteichoic acid (n=24), linked, unsubstituted => 24 PPi + 24 AMP + 48 H+ + Isoheptadecanoyllipoteichoic acid (n=24), linked, D-alanine substituted | cytosol | - | 1598_._316_._peg_._1792 | -
rxn10310_c: isoheptadecanoyl-lipoteichoic acid synthesis (n=24), linked, N-acetylglucosamine substituted | 24 UDP-N-acetylglucosamine + Isoheptadecanoyllipoteichoic acid (n=24), linked, unsubstituted => 24 UDP + Isoheptadecanoyllipoteichoic acid (n=24), linked, N-acetyl-D-glucosamine | cytosol | 2.7.8.- | - | -
rxn10094_c: S-adenosylmethione:2-demethylmenaquinone methyltransferase | S-Adenosyl-L-methionine + 2-Demethylmenaquinone 8 => S-Adenosyl-homocysteine + H+ + Menaquinone 8 | cytosol | - | - | -
rxn08971_c: NADH dehydrogenase (menaquinone-8 & 0 protons) | NADH + H+ + Menaquinone 8 => NAD + Menaquinol 8 | cytosol | 1.6.5.3 | 1598_._316_._peg_._2143 | -
rxn08793_c: L-Lactate dehydrogenase (menaquinone) | L-Lactate + Menaquinone 8 => Pyruvate + Menaquinol 8 | cytosol | 1.1.2.3 | 1598_._316_._peg_._1282 or 1598_._316_._peg_._1367 or 1598_._316_._peg_._1690 or 1598_._316_._peg_._1848 or 1598_._316_._peg_._333 or 1598_._316_._peg_._458 or 1598_._316_._peg_._47 | -
rxn13659_c: acyl-CoA dehydrogenase (isovaleryl-CoA) | NADH + H+ + Dimethylacryloyl-CoA => NAD + Isovaleryl-CoA | cytosol | 1.3.99.10 | - | -
rxn12225_c: 2-octaprenylphenol hydroxylase | O2 + 2 2-Octaprenylphenol => 2 2-Octaprenyl-6-hydroxyphenol | cytosol | - | - | -
rxn12224_c: 2-octaprenyl-6-methoxyphenol hydroxylase | O2 + 2-Octaprenyl-6-methoxyphenol => H2O + 2-Octaprenyl-6-methoxy-1,4-benzoquinone | cytosol | - | - | -
rxn08815_c: Lysophospholipase L1 (2-acylglycerophosphoglycerol, n-C18:0) (periplasm) | H+ + ocdca + Glycerophosphoglycerol => H2O + 1-Acyl-sn-glycero-3-phosphoglycerol octadecanoyl | cytosol | 3.1.1.5 | - | -
rxn09163_c: Phospholipase A2 (phosphatidylglycerol, n-C18:0) (periplasm) | H+ + ocdca + 1-Acyl-sn-glycero-3-phosphoglycerol octadecanoyl => H2O + Phosphatidylglycerol dioctadecanoyl | cytosol | 3.1.1.4 | - | -
rxn10336_c: stearoyl-cardiolipin synthase | 2 Phosphatidylglycerol dioctadecanoyl => Glycerol + Stearoylcardiolipin (B. subtilis) | cytosol | - | - | -
rxn10192_c: CDP-glycerol:poly(glycerophosphate) glycerophosphotransferase | 45 CDPglycerol + N-Acetyl-beta-D-mannosaminyl-1,4-N-acetyl-D- glucosaminyldiphosphoundecaprenol => 45 CMP + 45 H+ + Prenol-45n teichoic acid | cytosol | 2.7.8.12 | - | -
rxn10193_c: Poly(glycerol-phosphate) alpha-glucosyltransferase | 45 UDP-glucose + Prenol-45n teichoic acid <=> 45 UDP + Prenol-45n teichoic acid-glucose substituted | cytosol | 2.4.1.52 | 1598_._316_._peg_._1176 or 1598_._316_._peg_._1177 | -
rxn10191_c: D-alanine-poly(phosphoribitol) ligase | 45 ATP + 45 D-Alanine + Prenol-45n teichoic acid => 45 PPi + 45 AMP + 90 H+ + Prenol-45n teichoic acid-alanine substituted | cytosol | 6.1.1.13 | 1598_._316_._peg_._1789 and 1598_._316_._peg_._1790 and 1598_._316_._peg_._1792 | -
rxn03891_c: trans-hexaprenyltranstransferase | Isopentenyldiphosphate + all-trans-Hexaprenyl diphosphate => PPi + H+ + all-trans-Heptaprenyl diphosphate | cytosol | 2.5.1.-, 2.5.1.30 | - | -
rxn12008_c: rxn12008 | Isopentenyldiphosphate + all-trans-Heptaprenyl diphosphate => PPi + H+ + Farnesylfarnesylgeraniol | cytosol | 2.5.1.- | - | -
rxn06672_c: biotin-carboxyl-carrier-protein:carbon-dioxide ligase (ADP-forming) | ATP + H2CO3 + Holo-[carboxylase] <=> ADP + Phosphate + H+ + Carboxybiotin-carboxyl-carrier protein | cytosol | 6.3.4.14 | (1598_._316_._peg_._983 or 1598_._316_._peg_._984 or 1598_._316_._peg_._985) and 1598_._316_._peg_._542 | -
rxn06673_c: Acetyl-CoA:carbon-dioxide ligase (ADP-forming) | Acetyl-CoA + Carboxybiotin-carboxyl-carrier protein => Malonyl-CoA + Holo-[carboxylase] | cytosol | 6.4.1.2 | 1598_._316_._peg_._986 and 1598_._316_._peg_._987 | -